149016.0 (lanl/friendlyNets): Glycolysis / Gluconeogenesis
Organism: Streptococcus urinalis
16 reactions and 31 genes.
The model file names no subsystems; reactions are grouped by the subsystem or pathway that their identifiers have in BiGG, VMH, KEGG or MetaCyc, so a group may be only a fragment of its pathway.

1. Salicin 6-phosphate glucohydrolase (rxn03482_c0), EC 3.2.1.86
   H2O + Salicin-6P -> beta-D-Glucose 6-phosphate + Saligenin  (cytosol)
   Genes: VEF32506.1 or VEF32651.1 or VEF32710.1 or VEF32505.1 or VEF31932.1 or VEF31954.1 or VEF31933.1

2. beta-D-Glucose 6-phosphate ketol-isomerase (rxn02380_c0), EC 5.3.1.9
   beta-D-Glucose 6-phosphate <-> D-fructose-6-phosphate  (cytosol)
   Genes: VEF31063.1

3. D-Glyceraldehyde-3-phosphate:NAD+ oxidoreductase(phosphorylating) (rxn00781_c0), EC 1.2.1.12, 1.2.1.59
   Glyceraldehyde3-phosphate + NAD + Phosphate <-> 1,3-Bisphospho-D-glycerate + NADH + H+  (cytosol)
   Genes: VEF31121.1

4. ATP:3-phospho-D-glycerate 1-phosphotransferase (rxn01100_c0), EC 2.7.2.3
   ATP + 3-Phosphoglycerate <-> ADP + 1,3-Bisphospho-D-glycerate  (cytosol)
   Genes: VEF31123.1

5. (S)-Lactate:NAD+ oxidoreductase (rxn00499_c0), EC 1.1.1.27
   NAD + L-Lactate <-> NADH + Pyruvate + H+  (cytosol)
   Genes: VEF31825.1 or VEF31972.1

6. ATP:pyruvate 2-O-phosphotransferase (rxn00148_c0), EC 2.7.1.40
   ATP + Pyruvate -> ADP + Phosphoenolpyruvate + H+  (cytosol)
   Genes: VEF32165.1

7. 2-phospho-D-glycerate hydro-lyase (phosphoenolpyruvate-forming) (rxn00459_c0), EC 4.2.1.11
   2-Phospho-D-glycerate <-> H2O + Phosphoenolpyruvate  (cytosol)
   Genes: VEF31777.1

8. pyruvate:thiamin diphosphate acetaldehydetransferase (decarboxylating) (rxn00011_c0), EC 1.2.4.1, 2.2.1.6, 4.1.1.1
   Pyruvate + TPP + H+ -> CO2 + 2-Hydroxyethyl-ThPP  (cytosol)
   Genes: ((VEF32763.1 or VEF32250.1) and (VEF32249.1 or VEF32762.1)) or VEF32260.1

9. 2-(alpha-Hydroxyethyl)thiamine diphosphate:lipoamide (rxn02342_c0), EC 1.2.4.1
   Lipoamide + 2-Hydroxyethyl-ThPP <-> TPP + S-Acetyldihydrolipoamide  (cytosol)
   Genes: (VEF32763.1 or VEF32250.1) and (VEF32249.1 or VEF32762.1)

10. acetyl-CoA:enzyme N6-(dihydrolipoyl)lysine S-acetyltransferase (rxn01871_c0), EC 2.3.1.12
   Dihydrolipoamide + Acetyl-CoA <-> CoA + S-Acetyldihydrolipoamide  (cytosol)
   Genes: VEF32761.1 or VEF32248.1

11. D-glyceraldehyde-3-phosphate aldose-ketose-isomerase (rxn00747_c0), EC 5.3.1.1
   Glyceraldehyde3-phosphate <-> Glycerone-phosphate  (cytosol)
   Genes: VEF32726.1 or VEF32340.1

12. Arbutin 6-phosphate glucohydrolase (rxn03481_c0), EC 3.2.1.86
   H2O + Arbutin-6P -> Quinol + beta-D-Glucose 6-phosphate  (cytosol)
   Genes: VEF32506.1 or VEF32651.1 or VEF32710.1 or VEF32505.1 or VEF31932.1 or VEF31954.1 or VEF31933.1

13. 2-Phospho-D-glycerate 2,3-phosphomutase (rxn01106_c0), EC 5.4.2.1, 5.4.2.11, 5.4.2.12
   2-Phospho-D-glycerate <-> 3-Phosphoglycerate  (cytosol)
   Genes: VEF31493.1

14. Ethanol:NAD+ oxidoreductase (rxn00543_c0), EC 1.1.1.1, 1.1.1.71
   Ethanol + NAD <-> NADH + H+ + Acetaldehyde  (cytosol)
   Genes: VEF32220.1 or VEF33071.1 or VEF33072.1 or VEF32875.1 or VEF32378.1

15. alpha-D-Glucose 1-phosphate 1,6-phosphomutase (rxn00704_c0), EC 5.4.2.2, 5.4.2.5
   Glucose-1-phosphate <-> D-glucose-6-phosphate  (cytosol)
   Genes: VEF32110.1

16. D-glyceraldehyde 3-phosphate:NADP+ oxidoreductase (rxn00779_c0), EC 1.2.1.9
   H2O + NADP + Glyceraldehyde3-phosphate -> NADPH + 2 H+ + 3-Phosphoglycerate  (cytosol)
   Genes: VEF31547.1